Propanoate metabolism in Ureibacillus thermosphaericus str. Thermo-BF
Subsystem of AGORA 1.03 Ureibacillus thermosphaericus str. Thermo-BF, a genome-scale metabolic model of Ureibacillus thermosphaericus str. Thermo-BF. It holds 9 reactions and 15 genes.

- acetoacetate + ATP + Coenzyme A → Acetoacetyl-CoA + AMP + Diphosphate in the cytosol. Acetoacetyl Coenzyme A:Acetate Coa-Transferase (EC 6.2.1.16), encoded by (g.24961.CDS.2444 or g.24961.CDS.1605 or g.24961.CDS.2037 or g.24961.CDS.511 or g.24961.CDS.1517 or g.24961.CDS.2503) and g.24961.CDS.2444.
- ATP + Coenzyme A + propionate → ADP + hydrogenphosphate + Propanoyl-CoA in the cytosol. Acetate Coenzyme A Ligase (ADP-Forming) (EC 6.2.1.13), encoded by unknown gene and g.24961.CDS.830.
- (S)-methylmalonyl-CoA(5-) + pyruvate ⇌ Oxaloacetate + Propanoyl-CoA in the cytosol. S 2 Methyl 3 oxopropanoyl CoA pyruvate carboxyltransferase, encoded by g.24961.CDS.717.
- Malonyl-CoA + pyruvate ⇌ Acetyl-CoA + Oxaloacetate in the cytosol. Malonyl CoA pyruvate carboxytransferase, encoded by g.24961.CDS.717.
- (Z)-but-2-ene-1,2,3-tricarboxylate + Water ⇌ (2S,3R)-3-hydroxybutane-1,2,3-tricarboxylate in the cytosol. 2-Methylisocitrate Dehydratase (EC 4.2.1.99), encoded by g.24961.CDS.1432.
- Succinyl-CoA ⇌ (R)-methylmalonyl-CoA(5-) in the cytosol. Methylmalonyl-CoA mutase, encoded by g.24961.CDS.708 or g.24961.CDS.641 or g.24961.CDS.775.
- (R)-methylmalonyl-CoA(5-) ⇌ (S)-methylmalonyl-CoA(5-) in the cytosol. methylmalonyl-CoA epimerase (EC 5.1.99.1), encoded by g.24961.CDS.371.
- Water + (S)-methylmalonyl-CoA(5-) → Methylmalonate + Coenzyme A + proton in the cytosol. (S)-Methylmalonyl-CoA hydrolase, encoded by g.24961.CDS.1340.
- Coenzyme A + 3-oxopropanoate + Nicotinamide adenine dinucleotide phosphate ⇌ proton + Malonyl-CoA + Nicotinamide adenine dinucleotide phosphate - reduced in the cytosol. 3-Oxopropanoate:NADP+ oxidoreductase (decarboxylating, CoA-acetylating), encoded by g.24961.CDS.911.